Lactobacillus kunkeei strain AR114 (Tjmoutinho/Lactobacillus): Pentose phosphate pathway
Organism: Apilactobacillus kunkeei
12 reactions and 12 genes.
The model file names no subsystems; reactions are grouped by the subsystem or pathway that their identifiers have in BiGG, VMH, KEGG or MetaCyc, so a group may be only a fragment of its pathway.

reaction | equation | compartment | EC | gene rule | PMID
rxn01108_c: beta-D-Glucose:NAD+ 1-oxoreductase | NAD + beta-D-Glucose <-> NADH + H+ + Gluconolactone | cytosol | 1.1.1.118, 1.1.1.47 | 148814_._6_._peg_._1106 or 148814_._6_._peg_._1106 | -
rxn01109_c: beta-D-Glucose:NADP+ 1-oxoreductase | NADP + beta-D-Glucose <-> NADPH + H+ + Gluconolactone | cytosol | 1.1.1.119, 1.1.1.47 | 148814_._6_._peg_._1106 or 148814_._6_._peg_._1106 | -
rxn01123_c: ATP:2-dehydro-3-deoxy-D-gluconate 6-phosphotransferase | ATP + 2-keto-3-deoxygluconate <-> ADP + H+ + 2-Keto-3-deoxy-6-phosphogluconate | cytosol | 2.7.1.178, 2.7.1.45 | 148814_._6_._peg_._389 or 148814_._6_._peg_._491 | -
rxn01275_c: ATP:D-Gluconate 6-phosphotransferase | ATP + GLCN <-> ADP + H+ + 6-Phospho-D-gluconate | cytosol | 2.7.1.12 | 148814_._6_._peg_._887 or 148814_._6_._peg_._887 | -
rxn01115_c: 6-Phospho-D-gluconate:NADP+ 2-oxidoreductase (decarboxylating) | NADP + 6-Phospho-D-gluconate -> NADPH + CO2 + D-Ribulose5-phosphate | cytosol | 1.1.1.351, 1.1.1.44 | 148814_._6_._peg_._357 | -
rxn01116_c: D-Ribulose-5-phosphate 3-epimerase | D-Ribulose5-phosphate <-> D-Xylulose5-phosphate | cytosol | 5.1.3.1 | 148814_._6_._peg_._127 | -
rxn01187_c: D-Xylulose 5-phosphate D-glyceraldehyde-3-phosphate-lyase (adding phosphate; acetyl-phosphate-forming) | Phosphate + D-Xylulose5-phosphate -> H2O + Glyceraldehyde3-phosphate + Acetylphosphate | cytosol | 4.1.2.22, 4.1.2.9 | 148814_._6_._peg_._839 | -
rxn00777_c: D-ribose-5-phosphate aldose-ketose-isomerase | D-Ribulose5-phosphate -> ribose-5-phosphate | cytosol | 5.3.1.6 | - | -
rxn00770_c: ATP:D-ribose-5-phosphate diphosphotransferase | ATP + ribose-5-phosphate <-> AMP + H+ + PRPP | cytosol | 2.7.6.1 | 148814_._6_._peg_._1346 or 148814_._6_._peg_._307 | -
rxn00778_c: D-Ribose 1,5-phosphomutase | Ribose 1-phosphate <-> ribose-5-phosphate | cytosol | 5.4.2.2, 5.4.2.7 | 148814_._6_._peg_._392 | -
rxn01975_c: beta-D-Glucose-6-phosphate:NADP+ 1-oxoreductase | NADP + beta-D-Glucose 6-phosphate <-> NADPH + H+ + 6-phospho-D-glucono-1-5-lactone | cytosol | 1.1.1.49 | 148814_._6_._peg_._358 | -
rxn01476_c: 6-Phospho-D-glucono-1,5-lactone lactonohydrolase | H2O + 6-phospho-D-glucono-1-5-lactone -> H+ + 6-Phospho-D-gluconate | cytosol | 3.1.1.31 | 148814_._6_._peg_._447 | -